MGYG000318321.gff (ParkinsonLab/ChickenGIT_modeling): alpha-tomatine degradation
Organism: an organism or community that the file does not name
15 reactions and 2 genes.

- H2O + CELB → 2 beta-D-Glucose in the cytosol. cellobiose glucohydrolase (EC 3.2.1.21), encoded by MGYG000318321_1_196004_197968 or MGYG000318321_24_24613_26946.
- H2O + CELB → 2 D-Glucose in the cytosol. cellobiose glucohydrolase (EC 3.2.1.21), encoded by MGYG000318321_1_196004_197968 or MGYG000318321_24_24613_26946.
- H2O + alpha-Methyl-D-glucoside ⇌ D-Glucose + Methanol in the cytosol. beta-glucosidase (methyl-alpha-D-glucoside) (EC 3.2.1.21), encoded by MGYG000318321_1_196004_197968 or MGYG000318321_24_24613_26946.
- H2O + beta-Methylglucoside ⇌ D-Glucose + Methanol in the cytosol. beta-glucosidase (EC 3.2.1.21), encoded by MGYG000318321_1_196004_197968 or MGYG000318321_24_24613_26946.
- H2O + beta-D-Glucosyl-2-coumarinate → D-Glucose + 2-Coumarinate in the cytosol. beta-D-Glucosyl-2-coumarinate glucohydrolase (EC 3.2.1.21), encoded by MGYG000318321_1_196004_197968 or MGYG000318321_24_24613_26946.
- H2O + D-Glucoside → D-Glucose + ROH in the cytosol. D-Glucoside glucohydrolase (EC 3.2.1.21), encoded by MGYG000318321_1_196004_197968 or MGYG000318321_24_24613_26946.
- H2O + Cyanoglycoside → D-Glucose + Cyanohydrin in the cytosol. Cyanoglycoside glucohydrolase (EC 3.2.1.21), encoded by MGYG000318321_1_196004_197968 or MGYG000318321_24_24613_26946.
- H2O + beta-Cellobiose → 2 beta-D-Glucose in the cytosol. cellobiose glucohydrolase (EC 3.2.1.21), encoded by MGYG000318321_1_196004_197968 or MGYG000318321_24_24613_26946.
- H2O + alpha-Cellobiose → 2 ALPHA-D-GLUCOSE in the cytosol. cellobiose glucohydrolase (EC 3.2.1.21), encoded by MGYG000318321_1_196004_197968 or MGYG000318321_24_24613_26946.
- H2O + Cyanoglycoside → beta-D-Glucose + Cyanohydrin in the cytosol. Cyanoglycoside glucohydrolase (EC 3.2.1.21), encoded by MGYG000318321_1_196004_197968 or MGYG000318321_24_24613_26946.
- H2O + Cyanoglycoside → Cyanohydrin + ALPHA-D-GLUCOSE in the cytosol. Cyanoglycoside glucohydrolase (EC 3.2.1.21), encoded by MGYG000318321_1_196004_197968 or MGYG000318321_24_24613_26946.
- H2O + beta-D-Glucosyl-2-coumarinate → beta-D-Glucose + 2-Coumarinate in the cytosol. beta-D-Glucosyl-2-coumarinate glucohydrolase (EC 3.2.1.21), encoded by MGYG000318321_1_196004_197968 or MGYG000318321_24_24613_26946.
- H2O + beta-D-Glucosyl-2-coumarinate → 2-Coumarinate + ALPHA-D-GLUCOSE in the cytosol. beta-D-Glucosyl-2-coumarinate glucohydrolase (EC 3.2.1.21), encoded by MGYG000318321_1_196004_197968 or MGYG000318321_24_24613_26946.
- H2O + Cellulose → beta-D-Glucose in the cytosol. 1,4-beta-D-Glucan glucohydrolase (EC 3.2.1.21), encoded by MGYG000318321_1_196004_197968 or MGYG000318321_24_24613_26946.
- 499 H2O + Cellulose-e0 → 500 D-Glucose in the extracellular space. Extracellular cellulose degradation (EC 3.2.1.21), encoded by MGYG000318321_1_196004_197968 or MGYG000318321_24_24613_26946.